Fatty acid oxidation in Acinetobacter baumannii MDR ZJ06
Subsystem of AGORA2 Acinetobacter baumannii MDR ZJ06, a genome-scale metabolic model of Acinetobacter baumannii MDR ZJ06, version 2.01. It holds 8 reactions and 11 genes.

1. acetyl-CoA C-acyltransferase (butanoyl-CoA) (r), EC 2.3.1.16
   Acetyl-CoA + Butanoyl-CoA <=> 3-Oxohexanoyl-CoA + CoA  (cytosol)
   Genes: (ABZJ_RS16195 or ABZJ_RS09560 or ABZJ_RS01830 or ABZJ_RS11860 or ABZJ_RS16150) or (ABZJ_RS01830 or ABZJ_RS11860 or ABZJ_RS16150 or ABZJ_RS09560 or ABZJ_RS16195 or ABZJ_RS10760 or ABZJ_RS10565 or ABZJ_RS07680)

2. acetyl-CoA C-acyltransferase (hexanoyl-CoA) (r), EC 2.3.1.16
   Acetyl-CoA + Hexanoyl-CoA (n-C6:0CoA) <=> 3-Oxooctanoyl-CoA + CoA  (cytosol)
   Genes: ABZJ_RS16195 or ABZJ_RS09560 or ABZJ_RS01830 or ABZJ_RS11860 or ABZJ_RS16150

3. acetyl-CoA C-acyltransferase (octanoyl-CoA) (r), EC 2.3.1.16
   Acetyl-CoA + Octanoyl-CoA (n-C8:0CoA) <=> 3-Oxodecanoyl-CoA + CoA  (cytosol)
   Genes: ABZJ_RS01830 or ABZJ_RS16150 or ABZJ_RS11860 or ABZJ_RS09560 or ABZJ_RS16195

4. acetyl-CoA C-acyltransferase (decanoyl-CoA) (r), EC 2.3.1.16
   Acetyl-CoA + Decanoyl-CoA (n-C10:0CoA) <=> 3-Oxododecanoyl-CoA + CoA  (cytosol)
   Genes: ABZJ_RS16195 or ABZJ_RS09560 or ABZJ_RS16150 or ABZJ_RS11860 or ABZJ_RS01830

5. acetyl-CoA C-acyltransferase (dodecanoyl-CoA) (r), EC 2.3.1.16
   Acetyl-CoA + Dodecanoyl-CoA (n-C12:0CoA) <=> 3-Oxotetradecanoyl-CoA + CoA  (cytosol)
   Genes: ABZJ_RS16150 or ABZJ_RS11860 or ABZJ_RS01830 or ABZJ_RS16195 or ABZJ_RS09560

6. acetyl-CoA C-acyltransferase (tetradecanoyl-CoA) (r), EC 2.3.1.16
   Acetyl-CoA + Tetradecanoyl-CoA (n-C14:0CoA) <=> 3-oxopalmitoyl-CoA(4-) + CoA  (cytosol)
   Genes: ABZJ_RS16195 or ABZJ_RS09560 or ABZJ_RS01830 or ABZJ_RS16150 or ABZJ_RS11860

7. Acetyl Coenzyme A Acp Transacylase, EC 2.3.1.38
   acyl carrier protein + Acetyl-CoA <=> Acetyl-ACP + CoA  (cytosol)
   Genes: ABZJ_RS06700 and unknown gene

8. Malonyl Coenzyme A-Acp Transacylase, EC 2.3.1.85
   acyl carrier protein + Malonyl-CoA <=> CoA + Malonyl-[acyl-carrier protein]  (cytosol)
   Genes: ABZJ_RS04185 or ABZJ_RS08050